# De Novo Triacylglycerol Biosynthesis TG(16:1(9Z)/24:1(15Z)/24:1(15Z)) (SMP0089812, PW090832)

Organism: Rattus norvegicus
Category: Metabolic
Propagated by homology from PW022303

## Description
A triglyceride (TG, triacylglycerol, TAG, or triacylglyceride) is an ester derived from glycerol and three fatty acids. Triglycerides are the main constituents of body fat in humans and other animals, as well as vegetable fat. They are also present in the blood to enable the bidirectional transference of adipose fat and blood glucose from the liver, and are a major component of human skin oils (Wikipedia). De novo biosynthesis of triglycerides is also known as the phosphatidic acid pathway, and it is mainly associated with the liver and adipose tissue. All membrane-localized enzymes are coloured dark green in the image. First, dihydroxyacetone phosphate (or glycerone phosphate) from glycolysis is used by the cytosolic enzyme glycerol-3-phosphate dehydrogenase [NAD(+)] to synthesize sn-glycerol 3-phosphate. Second, the mitochondrial outer membrane enzyme glycerol-3-phosphate acyltransferase esterifies an acyl-group to the sn-1 position of sn-glycerol 3-phosphate to form 1-acyl-sn-glycerol 3-phosphate (lysophosphatidic acid or LPA). The next three steps are localized to the endoplasmic reticulum membrane. The enzyme 1-acyl-sn-glycerol-3-phosphate acyltransferase converts LPA into phosphatidic acid (1,2-diacyl-sn-glycerol 3-phosphate) by esterifying an acyl-group to the sn-2 position of the glycerol backbone. Next, magnesium-dependent phosphatidate phosphatase catalyzes the conversion of phosphatidic acid into diacylglycerol. Last, the enzyme diacylglycerol O-acyltransferase synthesizes triacylglycerol from diacylglycerol and a fatty acyl-CoA.

## Proteins
Glycerol-3-phosphate dehydrogenase [NAD(+)] (Gpd1l, D3ZAP9); Glycerol-3-phosphate acyltransferase 2, mitochondrial (Gpat2, D3ZI76); 1-acylglycerol-3-phosphate O-acyltransferase 1; Lipin 2; Diacylglycerol O-acyltransferase 1 (Dgat1, Q9ERM3)

## Metabolites
Coenzyme A; DG(16:1(9Z)/24:1(15Z)/0:0); Dihydroxyacetone phosphate; Glycerol 3-phosphate; Hydrogen Ion; LPA(16:1(9Z)/0:0); NAD; NADH; Nervonoyl-CoA; PA(16:1(9Z)/24:1(15Z)); Palmitoleyl-CoA; Phosphate; TG(16:1(9Z)/24:1(15Z)/24:1(15Z)); Water

## Reactions
1. NADH + Dihydroxyacetone phosphate + Hydrogen Ion => NAD + Glycerol 3-phosphate; enzyme: Glycerol-3-phosphate dehydrogenase [NAD(+)], cytoplasmic (Gpd1l)
2. Palmitoleyl-CoA + Glycerol 3-phosphate => Coenzyme A + LPA(16:1(9Z)/0:0); enzyme: Glycerol-3-phosphate acyltransferase 2, mitochondrial (Gpat2)
3. Transport: LPA(16:1(9Z)/0:0) [Mitochondrial Outer Membrane] => LPA(16:1(9Z)/0:0) [Endoplasmic Reticulum Membrane]
4. Nervonoyl-CoA + LPA(16:1(9Z)/0:0) => Coenzyme A + PA(16:1(9Z)/24:1(15Z)); enzyme: 1-acylglycerol-3-phosphate O-acyltransferase 1
5. Water + PA(16:1(9Z)/24:1(15Z)) => DG(16:1(9Z)/24:1(15Z)/0:0) + Phosphate; enzyme: Lipin 2
6. Nervonoyl-CoA + DG(16:1(9Z)/24:1(15Z)/0:0) => Coenzyme A + TG(16:1(9Z)/24:1(15Z)/24:1(15Z)); enzyme: Diacylglycerol O-acyltransferase (Dgat1)

## Linked pathways
Glycolysis via Dihydroxyacetone phosphate